One subsystem of iPae_1146_medium (maxm4/paSAmcs), a genome-scale metabolic model of Pseudomonas aeruginosa PAO1: 5 reactions and 5 genes.

1. 8-amino-7-oxononanoate synthase, EC 2.3.1.47
   H+ + L-Alanine + Pimeloyl-CoA => CoA + CO2 + 8-Amino-7-oxononanoate  (cytoplasm)
   Genes: bioF [PA0501]

2. adenosylmethionine-8-amino-7-oxononanoate transaminase, EC 2.6.1.62
   S-Adenosyl-L-methionine + 8-Amino-7-oxononanoate <=> 7-8-Diaminononanoate + S-Adenosyl-4-methylthio-2-oxobutanoate  (cytoplasm)
   Genes: bioA [PA0420]

3. dethiobiotin synthase, EC 6.3.3.3
   CO2 + ATP + 7-8-Diaminononanoate => 3 H+ + Phosphate + ADP + Dethiobiotin  (cytoplasm)
   Genes: bioD [PA0504]

4. biotin synthase
   2 S + Dethiobiotin <=> H2S + BIOT  (cytoplasm)
   Genes: bioB [PA0500]

5. Biotin:CoA ligase (AMP-forming), EC 6.2.1.11, 6.3.4.9, 6.3.4.10, 6.3.4.11, 6.3.4.15
   PPi + Biotinyl-5-AMP => H+ + ATP + BIOT  (cytoplasm)
   Genes: birA [PA4280]

Genes: bioA, bioB, bioF, bioD, birA

Subsystem: Biotin metabolism